AGORA2 Paenisporosarcina sp HGH0030: Tyrosine metabolism
Organism: Paenisporosarcina sp HGH0030
10 reactions and 11 genes.
Reactions are grouped by the subsystem they have in other AGORA2 strains.

reaction | equation | compartment | EC | gene rule | PMID
3-Hydroxyphenylacetate,NADH:oxygen oxidoreductase (3-hydroxylating) | 3-Hydroxyphenylacetate + H+ + NADH + O2 → (3,4-dihydroxyphenyl)acetate + H2O + NAD+ | cytoplasm | 1.14.13.3 | HMPREF1210_RS03630 or HMPREF1210_RS05085 | -
3,4-dihydroxyphenylacetate 2,3-dioxygenase | (3,4-dihydroxyphenyl)acetate + O2 → 5-Carboxymethyl-2-hydroxymuconate semialdehyde + H+ | cytoplasm | 1.13.11.15 | HMPREF1210_RS03610 | -
4 carboxy 2 hydroxymuconate 6 semialdehyde dehydrogenase | 5-Carboxymethyl-2-hydroxymuconate semialdehyde + H2O + NAD+ → 5-Carboxymethyl-2-hydroxymuconate + 2 H+ + NADH | cytoplasm | 1.1.1.312 | HMPREF1210_RS03615 | -
5 carboxymethyl 2 hydroxymuconate delta isomerase | 5-Carboxymethyl-2-hydroxymuconate ⇌ 5-Carboxy-2-oxohept-3-enedioate | cytoplasm | 5.3.3.10 | HMPREF1210_RS03635 | -
5 carboxy 2 oxohept 3 enedioate decarboxylation | 5-Carboxy-2-oxohept-3-enedioate + H+ → 2-Hydroxyhepta-2-4-dienedioate + CO2 | cytoplasm | 4.1.1.68 | HMPREF1210_RS03645 or HMPREF1210_RS03640 | -
2-hydroxyhepta-2,4-diene-1,7-dioate isomerase | 2-Hydroxyhepta-2-4-dienedioate ⇌ 2-Oxohept-3-ene-1,7-dioate | cytoplasm | 4.1.1.68 | HMPREF1210_RS03645 or HMPREF1210_RS03640 | -
4-hydroxyphenylacetate,nadh[c]:oxygen oxidoreductase (3-hydroxylating) | 4-hydroxyphenylacetate + H+ + NADH + O2 → (3,4-dihydroxyphenyl)acetate + H2O + NAD+ | cytoplasm | 1.14.13.3 | HMPREF1210_RS05085 or HMPREF1210_RS03630 | -
prephenate dehydrogenase | NAD+ + Prephenate → 3-(4-hydroxyphenyl)pyruvate + CO2 + NADH | cytoplasm | 1.3.1.12 | HMPREF1210_RS04425 | -
Tyrosine Transaminase | 2-Oxoglutarate + L-tyrosine ⇌ 3-(4-hydroxyphenyl)pyruvate + L-glutamate | cytoplasm | 2.6.1.1, 2.6.1.5, 2.6.1.57, 2.6.1.9 | HMPREF1210_RS05930 or HMPREF1210_RS04305 or (HMPREF1210_RS04430 and HMPREF1210_RS04430) | -
PrephenateNADP+ oxidoreductase(decarboxylating) | NADP+ + Prephenate → 3-(4-hydroxyphenyl)pyruvate + CO2 + NADPH | cytoplasm | 1.3.1.13 | HMPREF1210_RS04425 | -

Genes: HMPREF1210_RS03630, HMPREF1210_RS05085, HMPREF1210_RS03615, HMPREF1210_RS03645, HMPREF1210_RS03640, HMPREF1210_RS03635, HMPREF1210_RS03610, HMPREF1210_RS04425, HMPREF1210_RS05930, HMPREF1210_RS04305, HMPREF1210_RS04430